M_xanthus_V4_efflux_P_Caulobacter (BondonMickael/M_xanthus-E_coli-Predation): Folate biosynthesis
Organism: an organism or community that the file does not name
19 reactions and 17 genes.
The model file names no subsystems; reactions are grouped by the subsystem or pathway that their identifiers have in BiGG, VMH, KEGG or MetaCyc, so a group may be only a fragment of its pathway.

reaction | equation | compartment | EC | gene rule | PMID
rxn03173_c: Dihydroneopterin triphosphate pyrophosphatase | 7,8-Dihydroneopterin 3'-triphosphate + H2O → Dihydroneopterin phosphate + 2 H+ + PPi | cytosol | 3.6.1.-, 3.6.1.67 | MXAN_4215 | -
rxn03174_c: 2-Amino-4-hydroxy-6-(erythro-1,2,3-trihydroxypropyl) dihydropteridine triphosphate hydrolase [c] | 7,8-Dihydroneopterin 3'-triphosphate + H2O ⇌ 2,5-Diamino-6-(5'-triphosphoryl-3',4'-trihydroxy-2'-oxopentyl)- amino-4-oxopyrimidine | cytosol | 3.5.4.16 | MXAN_2955 | -
rxn03421_c: 2,5-Diaminopyrimidine nucleoside triphosphate mutase [c] | 2,5-Diaminopyrimidine nucleoside triphosphate ⇌ 2,5-Diamino-6-(5'-triphosphoryl-3',4'-trihydroxy-2'-oxopentyl)- amino-4-oxopyrimidine | cytosol | 3.5.4.16 | MXAN_2955 | -
rxn03167_c: 2-Amino-4-hydroxy-6-(erythro-1,2,3-trihydroxypropyl) dihydropteridine triphosphate phosphohydrolase (alkaline optimum) [c] | 7,8-Dihydroneopterin 3'-triphosphate + 3 H2O → Dihydroneopterin + 3 H+ + 3 Phosphate | cytosol | 3.1.3.1 | (MXAN_4457 and MXAN_1389) or MXAN_1389 or MXAN_1389 | -
rxn02504_c: 2-amino-4-hydroxy-6-(D-erythro-1,2,3-trihydroxypropyl)-7,8-dihydropteridine glycolaldehyde-lyase [c] | Dihydroneopterin ⇌ 6-hydroxymethyl dihydropterin + Glycolaldehyde | cytosol | 4.1.2.25 | MXAN_4112 and MXAN_6878 | -
rxn02503_c: ATP:2-amino-4-hydroxy-6-hydroxymethyl-7,8-dihydropteridine 6'-pyrophosphotransferase [c] | 6-hydroxymethyl dihydropterin + ATP → 2-Amino-4-hydroxy-6-hydroxymethyl-7-8-dihydropteridinediphosphate + AMP | cytosol | 2.7.6.3 | MXAN_5925 | -
rxn02201_c: 2-amino-4-hydroxy-6-hydroxymethyl-7,8-dihydropteridine-diphosphate:4-aminobenzoate 2-amino-4-hydroxydihydropteridine-6-methenyltransferase [c] | 2-Amino-4-hydroxy-6-hydroxymethyl-7-8-dihydropteridinediphosphate + ABEE → Dihydropteroate + H+ + PPi | cytosol | 2.5.1.15 | MXAN_4353 or MXAN_5925 | -
rxn02200_c: 2-amino-4-hydroxy-6-hydroxymethyl-7,8-dihydropteridine:4-aminobenzoate 2-amino-4-hydroxydihydropteridine-6-methenyltransferase [c] | ABEE + 6-hydroxymethyl dihydropterin ⇌ Dihydropteroate + H2O | cytosol | 2.5.1.15 | MXAN_4353 or MXAN_5925 | -
rxn01603_c: 7,8-dihydropteroate:L-glutamate ligase (ADP-forming) | ATP + Dihydropteroate + L-Glutamate → ADP + Dihydrofolate + H+ + Phosphate | cytosol | 6.3.2.12, 6.3.2.17 | MXAN_2705 | -
rxn01257_c: chorismate:L-glutamine aminotransferase | Chorismate + L-Glutamine ⇌ ADC + L-Glutamate | cytosol | 2.6.1.85 | MXAN_1589 and MXAN_1590 | -
rxn03841_c: 4-amino-4-deoxychorismate pyruvate-lyase | ADC → ABEE + H+ + Pyruvate | cytosol | 4.1.3.38 | MXAN_1588 | -
rxn01210_c: 10-Formyltetrahydrofolate:L-glutamate ligase (ADP-forming) | 10-Formyltetrahydrofolate + ATP + L-Glutamate → 10-Formyl-THF-L-glutamate + ADP + H+ + Phosphate | cytosol | 6.3.2.12, 6.3.2.17 | MXAN_2705 | -
rxn00689_c: Tetrahydrofolate:L-glutamate gamma-ligase (ADP-forming) | ATP + L-Glutamate + Tetrahydrofolate ⇌ ADP + H+ + Phosphate + THF-L-glutamate | cytosol | 6.3.2.17 | MXAN_2705 | -
rxn00302_c: GTP 8,9-hydrolase [c] | GTP + H2O → Formamidopyrimidine nucleoside triphosphate | cytosol | 3.5.4.16 | MXAN_2955 | -
rxn03419_c: formamidopyrimidine nucleoside triphosphate amidohydrolase [c] | Formamidopyrimidine nucleoside triphosphate + H2O ⇌ 2,5-Diaminopyrimidine nucleoside triphosphate + Formate | cytosol | 3.5.4.16 | MXAN_2955 | -
rxn07436_c: 7-aminomethyl-7-carbaguanine:NADP+ oxidoreductase [c] | 2 NADP + Base Q ⇌ 3 H+ + 2 NADPH + 7-Cyano-7-deazaguanine | cytosol | 1.7.1.13 | MXAN_6316 | -
rxn16806_c: 7,8-dihydroneopterin 3'-triphosphate acetaldehyde-lyase (6-carboxy-5,6,7,8-tetrahydropterin and triphosphate-forming) [c] | 7,8-Dihydroneopterin 3'-triphosphate + H2O ⇌ 6-Carboxy-5,6,7,8-tetrahydropterin + Acetaldehyde + H+ + Triphosphate | cytosol | 4.1.2.50 | MXAN_6868 and MXAN_2834 | -
rxn39964_c: 6-carboxy-5,6,7,8-tetrahydropterin ammonia-lyase | 6-Carboxy-5,6,7,8-tetrahydropterin + H+ → 7-Carboxy-7-carbaguanine + NH3 | cytosol | 4.3.99.3 | MXAN_0478 | -
rxn16824_c: 7-carboxy-7-carbaguanine:ammonia ligase (ADP-forming) | 7-Carboxy-7-carbaguanine + ATP + NH3 → ADP + H2O + H+ + Phosphate + 7-Cyano-7-deazaguanine | cytosol | 6.3.4.20 | MXAN_6417 | -

Genes: MXAN_4353, MXAN_5925, MXAN_2705, MXAN_4112, MXAN_6878, MXAN_4215, MXAN_2955, MXAN_4457, MXAN_1389, MXAN_1588, MXAN_1589, MXAN_1590, MXAN_6316, MXAN_6417, MXAN_0478, MXAN_6868, MXAN_2834